Pathway: Biosynthesis of cofactors - Acidovorax carolinensis NA2 (part 1 of 2)
KEGG pathway acid01240
Organism: Acidovorax carolinensis NA2 (Prokaryotes > Bacteria > Betaproteobacteria > Acidovorax)
Genes are placed on KEGG's reference pathway by orthology. The organism may not use every step.
Class: Pathway map

## Heme biosynthesis, plants and bacteria, glutamate => heme (module M00121, complete in this genome)
Step 1: L-Glutamate => L-Glutamyl-tRNA(Glu). tRNA(Glu) + L-Glutamate + ATP <=> L-Glutamyl-tRNA(Glu) + Diphosphate + AMP (R05578, EC 6.1.1.17). Catalysed by glutamyl-tRNA synthetase: CBP33_11810.
Step 2: L-Glutamyl-tRNA(Glu) => (S)-4-Amino-5-oxopentanoate. L-Glutamyl-tRNA(Glu) + NADPH + H+ <=> (S)-4-Amino-5-oxopentanoate + tRNA(Glu) + NADP+ (R04109, EC 1.2.1.70). Catalysed by glutamyl-tRNA reductase: CBP33_14950.
Step 3: (S)-4-Amino-5-oxopentanoate => 5-Aminolevulinate. 5-Aminolevulinate <=> (S)-4-Amino-5-oxopentanoate (R02272, EC 5.4.3.8). Catalysed by glutamate-1-semialdehyde 2,1-aminomutase: CBP33_03715.
Step 4: 5-Aminolevulinate => Porphobilinogen. 2 5-Aminolevulinate <=> Porphobilinogen + 2 H2O (R00036, EC 4.2.1.24). Catalysed by porphobilinogen synthase: CBP33_01295.
Step 5: Porphobilinogen => Hydroxymethylbilane. 4 Porphobilinogen + H2O <=> Hydroxymethylbilane + 4 Ammonia (R00084, EC 2.5.1.61). Catalysed by hydroxymethylbilane synthase: CBP33_05670.
Step 6: Hydroxymethylbilane => Uroporphyrinogen III. Hydroxymethylbilane <=> Uroporphyrinogen III + H2O (R03165, EC 4.2.1.75). Catalysed by uroporphyrinogen-III synthase: CBP33_05665.
Step 7: Uroporphyrinogen III => Coproporphyrinogen III. Uroporphyrinogen III <=> Coproporphyrinogen III + 4 CO2 (R03197, EC 4.1.1.37). Catalysed by uroporphyrinogen decarboxylase: CBP33_16430.
Step 8: Coproporphyrinogen III => Protoporphyrinogen IX. Coproporphyrinogen III + Oxygen <=> Protoporphyrinogen IX + 2 CO2 + 2 H2O (R03220, EC 1.3.3.3). Catalysed by coproporphyrinogen III oxidase: CBP33_09290. Alternatively: Coproporphyrinogen III + 2 S-Adenosyl-L-methionine <=> Protoporphyrinogen IX + 2 CO2 + 2 L-Methionine + 2 5'-Deoxyadenosine (R06895, EC 1.3.98.3). Catalysed by oxygen-independent coproporphyrinogen III oxidase: CBP33_07655.
Step 9: Protoporphyrinogen IX => Protoporphyrin. Protoporphyrinogen IX + 3 Acceptor <=> Protoporphyrin + 3 Reduced acceptor (R12605, EC 1.3.99.-). Catalysed by protoporphyrinogen IX oxidase: CBP33_01300.
Step 10: Protoporphyrin => Heme. Protoporphyrin + Fe2+ <=> Heme + 2 H+ (R00310, EC 4.98.1.1). Catalysed by protoporphyrin/coproporphyrin ferrochelatase: CBP33_06795.

## Cobalamin biosynthesis, cobyrinate a,c-diamide => cobalamin (module M00122, complete in this genome)
Step 1: Cob(II)yrinate a,c diamide => Adenosyl cobyrinate a,c diamide. 2 ATP + 2 Cob(II)yrinate a,c diamide + [Reduced NADPH---hemoprotein reductase] <=> 2 Triphosphate + 2 Adenosyl cobyrinate a,c diamide + [Oxidized NADPH---hemoprotein reductase] (R12184, EC 2.5.1.17). Catalysed by cob(I)alamin adenosyltransferase: CBP33_00310; cob(I)alamin adenosyltransferase: CBP33_07735.
Step 2: Adenosyl cobyrinate a,c diamide => Adenosyl cobyrinate hexaamide. Adenosyl cobyrinate a,c diamide + 4 L-Glutamine + 4 ATP + 4 H2O <=> Adenosyl cobyrinate hexaamide + 4 L-Glutamate + 4 Orthophosphate + 4 ADP (R05225, EC 6.3.5.10). Catalysed by adenosylcobyric acid synthase: CBP33_07755.
Step 3: Adenosyl cobyrinate hexaamide => Adenosyl cobinamide. ATP + Adenosyl cobyrinate hexaamide + (R)-1-Aminopropan-2-ol <=> ADP + Orthophosphate + Adenosyl cobinamide (R07302, EC 6.3.1.10). Catalysed by adenosylcobinamide-phosphate synthase: CBP33_07745, CBP33_14195.
Step 4: Adenosyl cobinamide => Adenosyl cobinamide phosphate. Adenosyl cobinamide + ATP <=> Adenosyl cobinamide phosphate + ADP (R05221, EC 2.7.1.156). Catalysed by adenosylcobinamide kinase / adenosylcobinamide-phosphate guanylyltransferase: CBP33_07700. Alternatively: Adenosyl cobinamide + GTP <=> Adenosyl cobinamide phosphate + GDP (R06558, EC 2.7.1.156). Catalysed by adenosylcobinamide kinase / adenosylcobinamide-phosphate guanylyltransferase: CBP33_07700.
- Alternative to steps 3-4: Adenosyl cobyrinate hexaamide => Adenosyl cobinamide phosphate. Adenosyl cobyrinate hexaamide + D-1-Aminopropan-2-ol O-phosphate + ATP <=> Adenosyl cobinamide phosphate + ADP + Orthophosphate (R06529, EC 6.3.1.10). Catalysed by adenosylcobinamide-phosphate synthase: CBP33_07745, CBP33_14195.
Step 5: Adenosyl cobinamide phosphate => Adenosine-GDP-cobinamide. Adenosyl cobinamide phosphate + GTP <=> Adenosine-GDP-cobinamide + Diphosphate (R05222, EC 2.7.7.62). Catalysed by adenosylcobinamide kinase / adenosylcobinamide-phosphate guanylyltransferase: CBP33_07700.
Step 6: New starting compound: Dimethylbenzimidazole => N1-(5-Phospho-alpha-D-ribosyl)-5,6-dimethylbenzimidazole. Nicotinate D-ribonucleotide + Dimethylbenzimidazole <=> Nicotinate + N1-(5-Phospho-alpha-D-ribosyl)-5,6-dimethylbenzimidazole + H+ (R04148, EC 2.4.2.21). Catalysed by nicotinate-nucleotide--dimethylbenzimidazole phosphoribosyltransferase: CBP33_07760.
Step 7: N1-(5-Phospho-alpha-D-ribosyl)-5,6-dimethylbenzimidazole => alpha-Ribazole. N1-(5-Phospho-alpha-D-ribosyl)-5,6-dimethylbenzimidazole + H2O <=> alpha-Ribazole + Orthophosphate (R04594, EC 3.1.3.73). Catalysed by alpha-ribazole phosphatase: CBP33_03140.
Step 8: Adenosine-GDP-cobinamide + alpha-Ribazole => Cobamide coenzyme. Cobamide coenzyme + GMP <=> Adenosine-GDP-cobinamide + alpha-Ribazole (R05223, EC 2.7.8.26). Catalysed by adenosylcobinamide-GDP ribazoletransferase: CBP33_03145.

## Riboflavin biosynthesis, plants and bacteria, GTP => riboflavin/FMN/FAD (module M00125, complete in this genome)
Step 1: GTP => 2,5-Diamino-6-(5-phospho-D-ribosylamino)pyrimidin-4(3H)-one. GTP + 4 H2O <=> Formate + 2,5-Diamino-6-(5-phospho-D-ribosylamino)pyrimidin-4(3H)-one + 2 Orthophosphate (R00425, EC 3.5.4.25). Catalysed by 3,4-dihydroxy 2-butanone 4-phosphate synthase / GTP cyclohydrolase II: CBP33_06380.
Step 2: 2,5-Diamino-6-(5-phospho-D-ribosylamino)pyrimidin-4(3H)-one => 5-Amino-6-(5'-phosphoribosylamino)uracil. 2,5-Diamino-6-(5-phospho-D-ribosylamino)pyrimidin-4(3H)-one + H2O <=> 5-Amino-6-(5'-phosphoribosylamino)uracil + Ammonia (R03459, EC 3.5.4.26). Catalysed by diaminohydroxyphosphoribosylaminopyrimidine deaminase / 5-amino-6-(5-phosphoribosylamino)uracil reductase: CBP33_13465.
Step 3: 5-Amino-6-(5'-phosphoribosylamino)uracil => 5-Amino-6-(5'-phospho-D-ribitylamino)uracil. 5-Amino-6-(5'-phospho-D-ribitylamino)uracil + NADP+ <=> 5-Amino-6-(5'-phosphoribosylamino)uracil + NADPH + H+ (R03458, EC 1.1.1.193). Catalysed by diaminohydroxyphosphoribosylaminopyrimidine deaminase / 5-amino-6-(5-phosphoribosylamino)uracil reductase: CBP33_13465.
Step 4: 5-Amino-6-(5'-phospho-D-ribitylamino)uracil => 5-Amino-6-(1-D-ribitylamino)uracil. 5-Amino-6-(5'-phospho-D-ribitylamino)uracil + H2O <=> 5-Amino-6-(1-D-ribitylamino)uracil + Orthophosphate (R07280, EC 3.1.3.104). Catalysed by FMN hydrolase / 5-amino-6-(5-phospho-D-ribitylamino)uracil phosphatase: CBP33_06810.
Step 5: New starting compound: D-Ribulose 5-phosphate => L-3,4-Dihydroxybutan-2-one 4-phosphate. D-Ribulose 5-phosphate <=> L-3,4-Dihydroxybutan-2-one 4-phosphate + Formate (R07281, EC 4.1.99.12). Catalysed by 3,4-dihydroxy 2-butanone 4-phosphate synthase / GTP cyclohydrolase II: CBP33_06380.
Step 6: 5-Amino-6-(1-D-ribitylamino)uracil + L-3,4-Dihydroxybutan-2-one 4-phosphate => 6,7-Dimethyl-8-(D-ribityl)lumazine. 5-Amino-6-(1-D-ribitylamino)uracil + L-3,4-Dihydroxybutan-2-one 4-phosphate <=> 6,7-Dimethyl-8-(D-ribityl)lumazine + 2 H2O + Orthophosphate (R04457, EC 2.5.1.78). Catalysed by 6,7-dimethyl-8-ribityllumazine synthase: CBP33_06375.
Step 7: 6,7-Dimethyl-8-(D-ribityl)lumazine => Riboflavin. 2 6,7-Dimethyl-8-(D-ribityl)lumazine <=> Riboflavin + 5-Amino-6-(1-D-ribitylamino)uracil (R00066, EC 2.5.1.9). Catalysed by riboflavin synthase: CBP33_18125.
Step 8: Riboflavin => FMN. ATP + Riboflavin <=> ADP + FMN (R00549, EC 2.7.1.26). Catalysed by riboflavin kinase / FMN adenylyltransferase: CBP33_14360.
Step 9: FMN => FAD. ATP + FMN <=> Diphosphate + FAD (R00161, EC 2.7.7.2). Catalysed by riboflavin kinase / FMN adenylyltransferase: CBP33_14360.

## Tetrahydrofolate biosynthesis, GTP => THF (module M00126, complete in this genome)
Step 1: GTP => Formamidopyrimidine nucleoside triphosphate. GTP + H2O <=> Formamidopyrimidine nucleoside triphosphate (R00428, EC 3.5.4.16). Catalysed by GTP cyclohydrolase IA: CBP33_14825.
Step 2: Formamidopyrimidine nucleoside triphosphate => 2,5-Diaminopyrimidine nucleoside triphosphate. Formamidopyrimidine nucleoside triphosphate + H2O <=> 2,5-Diaminopyrimidine nucleoside triphosphate + Formate (R05046, EC 3.5.4.16). Catalysed by GTP cyclohydrolase IA: CBP33_14825.
Step 3: 2,5-Diaminopyrimidine nucleoside triphosphate <=> 2,5-Diamino-6-(5'-triphosphoryl-3',4'-trihydroxy-2'-oxopentyl)-amino-4-oxopyrimidine (R05048, EC 3.5.4.16). Catalysed by GTP cyclohydrolase IA: CBP33_14825.
Step 4: 2,5-Diamino-6-(5'-triphosphoryl-3',4'-trihydroxy-2'-oxopentyl)-amino-4-oxopyrimidine => 7,8-Dihydroneopterin 3'-triphosphate. 7,8-Dihydroneopterin 3'-triphosphate + H2O <=> 2,5-Diamino-6-(5'-triphosphoryl-3',4'-trihydroxy-2'-oxopentyl)-amino-4-oxopyrimidine (R04639, EC 3.5.4.16). Catalysed by GTP cyclohydrolase IA: CBP33_14825.
Step 5: 7,8-Dihydroneopterin 3'-triphosphate => Dihydroneopterin phosphate. 7,8-Dihydroneopterin 3'-triphosphate + H2O <=> Dihydroneopterin phosphate + Diphosphate (R04638, EC 3.6.1.67). Catalysed by dihydroneopterin triphosphate diphosphatase: CBP33_14840.
Step 6: Dihydroneopterin phosphate => 7,8-Dihydroneopterin. Reaction R04621. No gene is listed for this step.
- Alternative to steps 5-6: 7,8-Dihydroneopterin 3'-triphosphate => 7,8-Dihydroneopterin. 7,8-Dihydroneopterin 3'-triphosphate + 3 H2O <=> 7,8-Dihydroneopterin + 3 Orthophosphate (R04620, EC 3.1.3.1). Catalysed by alkaline phosphatase D: CBP33_03710, CBP33_12890.
Step 7: 7,8-Dihydroneopterin => 6-(Hydroxymethyl)-7,8-dihydropterin. 7,8-Dihydroneopterin <=> Glycolaldehyde + 6-(Hydroxymethyl)-7,8-dihydropterin (R03504, EC 4.1.2.25). Catalysed by 7,8-dihydroneopterin aldolase/epimerase/oxygenase: CBP33_02395.
Step 8: 6-(Hydroxymethyl)-7,8-dihydropterin => 6-Hydroxymethyl-7,8-dihydropterin diphosphate. ATP + 6-(Hydroxymethyl)-7,8-dihydropterin <=> AMP + 6-Hydroxymethyl-7,8-dihydropterin diphosphate (R03503, EC 2.7.6.3). Catalysed by 2-amino-4-hydroxy-6-hydroxymethyldihydropteridine diphosphokinase: CBP33_04900.
Step 9: From the product of step 7: 6-(Hydroxymethyl)-7,8-dihydropterin => Dihydropteroate. 6-(Hydroxymethyl)-7,8-dihydropterin + 4-Aminobenzoate <=> Dihydropteroate + H2O (R03066, EC 2.5.1.15). Catalysed by dihydropteroate synthase: CBP33_12415.
Step 10: From the product of step 8: 6-Hydroxymethyl-7,8-dihydropterin diphosphate => Dihydropteroate. 6-Hydroxymethyl-7,8-dihydropterin diphosphate + 4-Aminobenzoate <=> Diphosphate + Dihydropteroate (R03067, EC 2.5.1.15). Catalysed by dihydropteroate synthase: CBP33_12415.
Step 11: Dihydropteroate => Dihydrofolate. ATP + Dihydropteroate + L-Glutamate <=> ADP + Orthophosphate + Dihydrofolate (R02237, EC 6.3.2.12, 6.3.2.17). Catalysed by dihydrofolate synthase / folylpolyglutamate synthase: CBP33_11830.
Step 12: Dihydrofolate <=> Tetrahydrofolate. Tetrahydrofolate + NAD+ <=> Dihydrofolate + NADH + H+ (R00936, EC 1.5.1.3). Catalysed by dihydrofolate reductase: CBP33_12675. Alternatively: Tetrahydrofolate + NADP+ <=> Dihydrofolate + NADPH + H+ (R00939, EC 1.5.1.3). Catalysed by dihydrofolate reductase: CBP33_12675.

## Pyrimidine ribonucleotide biosynthesis, UMP => UDP/UTP,CDP/CTP (module M00052, complete in this genome)
Step 1: UMP <=> UDP. ATP + UMP <=> ADP + UDP (R00158, EC 2.7.4.22). Catalysed by uridylate kinase: CBP33_12530.
Step 2: UDP <=> UTP. ATP + UDP <=> ADP + UTP (R00156, EC 2.7.4.6). Catalysed by nucleoside-diphosphate kinase: CBP33_12845.
Step 3: UTP => CTP. ATP + UTP + Ammonia <=> ADP + Orthophosphate + CTP (R00571, EC 6.3.4.2). Catalysed by CTP synthase: pyrG (CBP33_13130). Alternatively: ATP + UTP + L-Glutamine + H2O <=> ADP + Orthophosphate + CTP + L-Glutamate (R00573, EC 6.3.4.2). Catalysed by CTP synthase: pyrG.
Step 4: CTP <=> CDP. ATP + CDP <=> ADP + CTP (R00570, EC 2.7.4.6). Catalysed by nucleoside-diphosphate kinase: CBP33_12845.

## Pantothenate biosynthesis, valine/L-aspartate => pantothenate (module M00119, complete in this genome)
Step 1: L-Valine <=> 3-Methyl-2-oxobutanoic acid. L-Valine + 2-Oxoglutarate <=> 3-Methyl-2-oxobutanoic acid + L-Glutamate (R01214, EC 2.6.1.42). Catalysed by branched-chain amino acid aminotransferase: CBP33_00950.
Step 2: 3-Methyl-2-oxobutanoic acid => 2-Dehydropantoate. 5,10-Methylenetetrahydrofolate + 3-Methyl-2-oxobutanoic acid + H2O <=> Tetrahydrofolate + 2-Dehydropantoate (R01226, EC 2.1.2.11). Catalysed by 3-methyl-2-oxobutanoate hydroxymethyltransferase: CBP33_04145.
Step 3: 2-Dehydropantoate => (R)-Pantoate. (R)-Pantoate + NADP+ <=> 2-Dehydropantoate + NADPH + H+ (R02472, EC 1.1.1.169). Catalysed by 2-dehydropantoate 2-reductase: CBP33_06480.
Step 4: New starting compound: L-Aspartate => beta-Alanine. L-Aspartate <=> beta-Alanine + CO2 (R00489, EC 4.1.1.11). Catalysed by aspartate 1-decarboxylase: CBP33_04220.
Step 5: (R)-Pantoate + beta-Alanine => Pantothenate. ATP + (R)-Pantoate + beta-Alanine <=> AMP + Diphosphate + Pantothenate (R02473, EC 6.3.2.1). Catalysed by pantoate--beta-alanine ligase: CBP33_04140.

## Coenzyme A biosynthesis, pantothenate => CoA (module M00120, complete in this genome)
Step 1: Pantothenate => D-4'-Phosphopantothenate. ATP + Pantothenate <=> ADP + D-4'-Phosphopantothenate (R03018, EC 2.7.1.33). Catalysed by type III pantothenate kinase: CBP33_02555.
Step 2: D-4'-Phosphopantothenate => (R)-4'-Phosphopantothenoyl-L-cysteine. CTP + D-4'-Phosphopantothenate + L-Cysteine <=> CMP + Diphosphate + (R)-4'-Phosphopantothenoyl-L-cysteine (R04231, EC 6.3.2.5). Catalysed by phosphopantothenoylcysteine decarboxylase / phosphopantothenate---cysteine ligase: CBP33_13125.
Step 3: (R)-4'-Phosphopantothenoyl-L-cysteine => Pantetheine 4'-phosphate. (R)-4'-Phosphopantothenoyl-L-cysteine <=> Pantetheine 4'-phosphate + CO2 (R03269, EC 4.1.1.36). Catalysed by phosphopantothenoylcysteine decarboxylase / phosphopantothenate---cysteine ligase: CBP33_13125.
Step 4: Pantetheine 4'-phosphate => Dephospho-CoA. ATP + Pantetheine 4'-phosphate <=> Diphosphate + Dephospho-CoA (R03035, EC 2.7.7.3). Catalysed by pantetheine-phosphate adenylyltransferase: CBP33_04055.
Step 5: Dephospho-CoA => CoA. ATP + Dephospho-CoA <=> ADP + CoA (R00130, EC 2.7.1.24). Catalysed by dephospho-CoA kinase: CBP33_15045.

## Biotin biosynthesis, pimeloyl-ACP/CoA => biotin (module M00123, complete in this genome)
Step 1: Pimeloyl-[acyl-carrier protein] => 8-Amino-7-oxononanoate. Pimeloyl-[acyl-carrier protein] + L-Alanine <=> 8-Amino-7-oxononanoate + Acyl-carrier protein + CO2 (R10124, EC 2.3.1.47). Catalysed by 8-amino-7-oxononanoate synthase: CBP33_12910.
Step 2: New starting compound: Pimeloyl-CoA => 8-Amino-7-oxononanoate. Pimeloyl-CoA + L-Alanine <=> 8-Amino-7-oxononanoate + CoA + CO2 (R03210, EC 2.3.1.47). Catalysed by 8-amino-7-oxononanoate synthase: CBP33_12910.
Step 3: 8-Amino-7-oxononanoate => 7,8-Diaminononanoate. S-Adenosyl-L-methionine + 8-Amino-7-oxononanoate <=> S-Adenosyl-4-methylthio-2-oxobutanoate + 7,8-Diaminononanoate (R03231, EC 2.6.1.62). Catalysed by adenosylmethionine---8-amino-7-oxononanoate aminotransferase: CBP33_12915.
Step 4: 7,8-Diaminononanoate => Dethiobiotin. ATP + 7,8-Diaminononanoate + CO2 <=> ADP + Orthophosphate + Dethiobiotin (R03182, EC 6.3.3.3). Catalysed by dethiobiotin synthetase: CBP33_12905.
Step 5: Dethiobiotin => Biotin. Dethiobiotin + Sulfur donor + 2 S-Adenosyl-L-methionine + 2 e- + 2 H+ <=> Biotin + 2 L-Methionine + 2 5'-Deoxyadenosine (R01078, EC 2.8.1.6). Catalysed by biotin synthase: CBP33_09760.

## Molybdenum cofactor biosynthesis, GTP => molybdenum cofactor (module M00880, complete in this genome)
Step 1: GTP => (8S)-3',8-Cyclo-7,8-dihydroguanosine 5'-triphosphate. GTP + S-Adenosyl-L-methionine + Reduced acceptor <=> (8S)-3',8-Cyclo-7,8-dihydroguanosine 5'-triphosphate + 5'-Deoxyadenosine + L-Methionine + Acceptor (R09394, EC 4.1.99.22). Catalysed by GTP 3',8-cyclase: CBP33_12175.
Step 2: (8S)-3',8-Cyclo-7,8-dihydroguanosine 5'-triphosphate => Precursor Z. (8S)-3',8-Cyclo-7,8-dihydroguanosine 5'-triphosphate + H2O <=> Precursor Z + Diphosphate (R11372, EC 4.6.1.17). Catalysed by cyclic pyranopterin monophosphate synthase: CBP33_18405.
Step 3: Precursor Z => Molybdopterin. Precursor Z + 2 Thiocarboxy-[sulfur-carrier protein] <=> Molybdopterin + 2 Sulfur-carrier protein (R09395, EC 2.8.1.12). Catalysed by molybdopterin synthase catalytic subunit: CBP33_13540.
Step 4: Molybdopterin => Adenylated molybdopterin. ATP + Molybdopterin <=> Diphosphate + Adenylated molybdopterin (R09726, EC 2.7.7.75). Catalysed by molybdopterin adenylyltransferase: CBP33_05990.
Step 5: Adenylated molybdopterin => Molybdoenzyme molybdenum cofactor. Adenylated molybdopterin + Molybdate <=> Molybdoenzyme molybdenum cofactor + AMP + H2O (R09735, EC 2.10.1.1). Catalysed by molybdopterin molybdotransferase: CBP33_12190, CBP33_13570.

## Adenine ribonucleotide biosynthesis, IMP => ADP,ATP (module M00049, complete in this genome)
Step 1: IMP => N6-(1,2-Dicarboxyethyl)-AMP. GTP + IMP + L-Aspartate <=> GDP + Orthophosphate + N6-(1,2-Dicarboxyethyl)-AMP (R01135, EC 6.3.4.4). Catalysed by adenylosuccinate synthase: CBP33_12770.
Step 2: N6-(1,2-Dicarboxyethyl)-AMP => AMP. N6-(1,2-Dicarboxyethyl)-AMP <=> Fumarate + AMP (R01083, EC 4.3.2.2). Catalysed by adenylosuccinate lyase: CBP33_18365.
Step 3: AMP => ADP. ATP + AMP <=> 2 ADP (R00127, EC 2.7.4.3). Catalysed by adenylate kinase: CBP33_09400.
Step 4: ADP => ATP. ATP + NDP <=> ADP + Nucleoside triphosphate (R00331, EC 2.7.4.6). Catalysed by nucleoside-diphosphate kinase: CBP33_12845.

## Lipoic acid biosynthesis, plants and bacteria, octanoyl-ACP => dihydrolipoyl-E2/H (module M00881, complete in this genome)
Step 1: Octanoyl-[acp] => [Lipoyl-carrier protein E2]-N6-octanoyl-L-lysine. Octanoyl-[acp] + Lipoyl-carrier protein E2 <=> [Lipoyl-carrier protein E2]-N6-octanoyl-L-lysine + Acyl-carrier protein (R12427, EC 2.3.1.181). Catalysed by lipoyl(octanoyl) transferase: CBP33_01455.
Step 2: [Lipoyl-carrier protein E2]-N6-octanoyl-L-lysine => Enzyme N6-(dihydrolipoyl)lysine. [Lipoyl-carrier protein E2]-N6-octanoyl-L-lysine + [Fe-S] cluster scaffold protein carrying a [4Fe-4S]2+ cluster + 2 S-Adenosyl-L-methionine + 2 Reduced [2Fe-2S] ferredoxin + 8 H+ <=> Enzyme N6-(dihydrolipoyl)lysine + [Fe-S] cluster scaffold protein + 2 Hydrogen sulfide + 4 Fe2+ + 2 L-Methionine + 2 5'-Deoxyadenosine + 2 Oxidized [2Fe-2S] ferredoxin (R12423, EC 2.8.1.8). Catalysed by lipoyl synthase: CBP33_01450.
Step 3: From the substrate of step 1: Octanoyl-[acp] => [Glycine cleavage system H]-N6-octanoyl-L-lysine. Octanoyl-[acp] + Glycine cleavage system H <=> [Glycine cleavage system H]-N6-octanoyl-L-lysine + Acyl-carrier protein (R12428, EC 2.3.1.181). Catalysed by lipoyl(octanoyl) transferase: CBP33_01455.
Step 4: [Glycine cleavage system H]-N6-octanoyl-L-lysine => Dihydrolipoylprotein. [Glycine cleavage system H]-N6-octanoyl-L-lysine + [Fe-S] cluster scaffold protein carrying a [4Fe-4S]2+ cluster + 2 S-Adenosyl-L-methionine + 2 Reduced [2Fe-2S] ferredoxin + 8 H+ <=> Dihydrolipoylprotein + [Fe-S] cluster scaffold protein + 2 Hydrogen sulfide + 4 Fe2+ + 2 L-Methionine + 2 5'-Deoxyadenosine + 2 Oxidized [2Fe-2S] ferredoxin (R12424, EC 2.8.1.8). Catalysed by lipoyl synthase: CBP33_01450.

## Glutathione biosynthesis, glutamate => glutathione (module M00118, complete in this genome)
Step 1: L-Glutamate => gamma-L-Glutamyl-L-cysteine. ATP + L-Glutamate + L-Cysteine <=> ADP + Orthophosphate + gamma-L-Glutamyl-L-cysteine (R00894, EC 6.3.2.2). Catalysed by glutamate---cysteine ligase: CBP33_06410, CBP33_17570.
Step 2: gamma-L-Glutamyl-L-cysteine => Glutathione. ATP + gamma-L-Glutamyl-L-cysteine + Glycine <=> ADP + Orthophosphate + Glutathione (R00497, EC 6.3.2.3). Catalysed by glutathione synthase: CBP33_17545.

## Cobalamin biosynthesis, anaerobic, uroporphyrinogen III => sirohydrochlorin => cobyrinate a,c-diamide (module M00924, partly present)
Step 1: Uroporphyrinogen III => Precorrin 2. 2 S-Adenosyl-L-methionine + Uroporphyrinogen III <=> 2 S-Adenosyl-L-homocysteine + Precorrin 2 (R03194, EC 2.1.1.107). Catalysed by uroporphyrin-III C-methyltransferase: CBP33_02365, CBP33_06035, CBP33_18835; uroporphyrin-III C-methyltransferase: CBP33_05660.
Step 2: Precorrin 2 => Sirohydrochlorin. Reaction R03947. No gene is listed for this step.
Step 3: Sirohydrochlorin => Cobalt-sirohydrochlorin. Sirohydrochlorin + Cobalt ion <=> Cobalt-sirohydrochlorin + 2 H+ (R05807, EC 4.99.1.3). Catalysed by sirohydrochlorin cobaltochelatase: CBP33_09350, CBP33_18790.
Step 4: Cobalt-sirohydrochlorin => Cobalt-factor III. Cobalt-sirohydrochlorin + S-Adenosyl-L-methionine <=> Cobalt-factor III + S-Adenosyl-L-homocysteine (R05808, EC 2.1.1.151). Catalysed by precorrin-2/cobalt-factor-2 C20-methyltransferase: CBP33_18810.
Step 5: Cobalt-factor III => Cobalt-precorrin 4. S-Adenosyl-L-methionine + Cobalt-factor III + Reduced acceptor <=> S-Adenosyl-L-homocysteine + Cobalt-precorrin 4 + Acceptor (R11580, EC 2.1.1.272). Catalysed by precorrin-3B C17-methyltransferase / cobalt-factor III methyltransferase: CBP33_18825.
Step 6: Cobalt-precorrin 4 => Cobalt-precorrin 5A. Cobalt-precorrin 4 + S-Adenosyl-L-methionine <=> Cobalt-precorrin 5A + S-Adenosyl-L-homocysteine (R05810, EC 2.1.1.271). Catalysed by precorrin-4/cobalt-precorrin-4 C11-methyltransferase: CBP33_18785.
Step 7: Cobalt-precorrin 5A => Cobalt-precorrin 5B. Cobalt-precorrin 5A + H2O <=> Cobalt-precorrin 5B + Acetaldehyde (R07772, EC 3.7.1.12). Catalysed by cobalt-precorrin 5A hydrolase: CBP33_18815.
Step 8: Cobalt-precorrin 5B => Cobalt-precorrin 6. Cobalt-precorrin 5B + S-Adenosyl-L-methionine <=> Cobalt-precorrin 6 + S-Adenosyl-L-homocysteine (R07773, EC 2.1.1.195). Catalysed by cobalt-precorrin-5B (C1)-methyltransferase: CBP33_18800.
Step 9: Cobalt-precorrin 6 => Cobalt-dihydro-precorrin 6. Reaction R05812. No gene is listed for this step.
Step 10: Cobalt-dihydro-precorrin 6 => Cobalt-precorrin 7. Cobalt-dihydro-precorrin 6 + S-Adenosyl-L-methionine <=> Cobalt-precorrin 7 + S-Adenosyl-L-homocysteine + CO2 (R07774, EC 2.1.1.196). Catalysed by precorrin-6B C5,15-methyltransferase / cobalt-precorrin-6B C5,C15-methyltransferase: CBP33_18805.
Step 11: Cobalt-precorrin 7 => Cobalt-precorrin 8. Cobalt-precorrin 7 + S-Adenosyl-L-methionine <=> Cobalt-precorrin 8 + S-Adenosyl-L-homocysteine (R07775, EC 2.1.1.289). Catalysed by precorrin-6B C5,15-methyltransferase / cobalt-precorrin-6B C5,C15-methyltransferase: CBP33_18805.
Step 12: Cobalt-precorrin 8 <=> Cobyrinate (R05814, EC 5.4.99.60). Catalysed by precorrin-8X/cobalt-precorrin-8 methylmutase: CBP33_18795.
Step 13: Cobyrinate => Cob(II)yrinate a,c diamide. Cobyrinate + 2 L-Glutamine + 2 ATP + 2 H2O <=> Cob(II)yrinate a,c diamide + 2 L-Glutamate + 2 ADP + 2 Orthophosphate (R05815, EC 6.3.5.11). Catalysed by cobyrinic acid a,c-diamide synthase: CBP33_07695.

## Pimeloyl-ACP biosynthesis, BioC-BioH pathway, malonyl-ACP => pimeloyl-ACP (module M00572, partly present)
Step 1: Malonyl-[acyl-carrier protein] => Malonyl-[acp] methyl ester. S-Adenosyl-L-methionine + Malonyl-[acyl-carrier protein] <=> S-Adenosyl-L-homocysteine + Malonyl-[acp] methyl ester (R09543, EC 2.1.1.197). Catalysed by malonyl-CoA O-methyltransferase: CBP33_03955.
Step 2: Malonyl-[acp] methyl ester => 3-Ketoglutaryl-[acp] methyl ester. Malonyl-[acp] methyl ester + Malonyl-[acyl-carrier protein] <=> 3-Ketoglutaryl-[acp] methyl ester + CO2 + Acyl-carrier protein (R10115, EC 2.3.1.179, 2.3.1.41). Catalysed by 3-oxoacyl-[acyl-carrier-protein] synthase I: CBP33_02515; 3-oxoacyl-[acyl-carrier-protein] synthase II: CBP33_13860.
Step 3: 3-Ketoglutaryl-[acp] methyl ester => 3-Hydroxyglutaryl-[acp] methyl ester. 3-Ketoglutaryl-[acp] methyl ester + NADPH + H+ <=> 3-Hydroxyglutaryl-[acp] methyl ester + NADP+ (R10116, EC 1.1.1.100). Catalysed by 3-oxoacyl-[acyl-carrier protein] reductase: CBP33_03900, fabG (CBP33_12165), fabG (CBP33_13870), CBP33_16310, CBP33_16690, CBP33_17905.
Step 4: 3-Hydroxyglutaryl-[acp] methyl ester => Enoylglutaryl-[acp] methyl ester. 3-Hydroxyglutaryl-[acp] methyl ester <=> Enoylglutaryl-[acp] methyl ester + H2O (R10117, EC 4.2.1.59). Catalysed by 3-hydroxyacyl-[acyl-carrier-protein] dehydratase: CBP33_12485.
